One subsystem of CS_La_W_Cu_mxalafor_bd_faeii_unbd (mkulyashov/20ZR_CS_GSM_model_mSystems), a genome-scale metabolic model of an organism or community that the file does not name: 8 reactions and 9 genes.
The model file names no subsystems; reactions are grouped by the subsystem or pathway that their identifiers have in BiGG, VMH, KEGG or MetaCyc, so a group may be only a fragment of its pathway.

reaction | equation | compartment | EC | gene rule | PMID
glucose 6-phosphate dehydrogenase | D-glucose 6-phosphate + NADP+ → H+ + 6-phospho D-glucono-1,5-lactone + NADPH | cytosol | 1.1.1.363, 1.1.1.49 | MEALZ_4018 or MEALZ_3918 | -
6-phosphogluconolactonase | H2O + 6-phospho D-glucono-1,5-lactone → H+ + 6-phospho D-gluconate | cytosol | 3.1.1.31 | MEALZ_3856 | -
6-phosphogluconate dehydratase | 6-phospho D-gluconate → H2O + 2-dehydro-3-deoxy-D-gluconate-6-phosphate | cytosol | 4.2.1.12 | MEALZ_1363 | -
2-dehydro-3-deoxy-phosphogluconate aldolase | H+ + 2-dehydro-3-deoxy-D-gluconate-6-phosphate → D-glyceraldehyde 3-phosphate + pyruvate-B | cytosol | 4.1.2.14, 4.1.2.55 | MEALZ_1362 | -
transketolase 2 | D-fructose 6-phosphate + D-glyceraldehyde 3-phosphate → D-erythrose 4-phosphate + D-xylulose 5-phosphate | cytosol | 2.2.1.1 | MEALZ_3951 | -
transaldolase | D-fructose 6-phosphate + D-erythrose 4-phosphate → D-glyceraldehyde 3-phosphate + D-sedoheptulose 7-phosphate | cytosol | 2.2.1.2 | MEALZ_3948 | -
transketolase 1 | D-glyceraldehyde 3-phosphate + D-sedoheptulose 7-phosphate → D-xylulose 5-phosphate + D-ribose 5-phosphate | cytosol | 2.2.1.1 | MEALZ_3951 | -
ribose 5-phosphate isomerase | D-ribose 5-phosphate → D-ribulose 5-phosphate | cytosol | 5.3.1.6 | MEALZ_3436 or MEALZ_1472 | -

Subsystem: Pentose phosphate pathway